Cardiolipin Biosynthesis CL(18:4(6Z,9Z,12Z,15Z)/18:0/16:1(9Z)/16:1(9Z)) (SMP0297558)

Organism: Mus musculus
Category: Metabolite Pathway / Metabolic

Summary
Cardiolipin (CL) is an important component of the inner mitochondrial membrane where it constitutes about 20% of the total lipid composition. It is essential for the optimal function of numerous enzymes that are involved in mitochondrial energy metabolism (Wikipedia). Cardiolipin biosynthesis occurs mainly in the mitochondria, but there also exists an alternative synthesis route for CDP-diacylglycerol that takes place in the endoplasmic reticulum. This second route may supplement this pathway. All membrane-localized enzymes are coloured dark green in the image. First, dihydroxyacetone phosphate (or glycerone phosphate) from glycolysis is used by the cytosolic enzyme glycerol-3-phosphate dehydrogenase [NAD(+)] to synthesize sn-glycerol 3-phosphate. Second, the mitochondrial outer membrane enzyme glycerol-3-phosphate acyltransferase esterifies an acyl-group to the sn-1 position of sn-glycerol 3-phosphate to form 1-acyl-sn-glycerol 3-phosphate (lysophosphatidic acid or LPA). Third, the enzyme 1-acyl-sn-glycerol-3-phosphate acyltransferase converts LPA into phosphatidic acid (PA or 1,2-diacyl-sn-glycerol 3-phosphate) by esterifying an acyl-group to the sn-2 position of the glycerol backbone. PA is then transferred to the inner mitochondrial membrane to continue cardiolipin synthesis. Fourth, magnesium-dependent phosphatidate cytidylyltransferase catalyzes the conversion of PA into CDP-diacylglycerol. Fifth, CDP-diacylglycerol--glycerol-3-phosphate 3-phosphatidyltransferase synthesizes phosphatidylglycerophosphate (PGP). Sixth, phosphatidylglycerophosphatase and protein-tyrosine phosphatase dephosphorylates PGP to form phosphatidylglycerol (PG). Last, cardiolipin synthase catalyzes the synthesis of cardiolipin by transferring a phosphatidyl group from a second CDP-diacylglycerol to PG. It requires a divalent metal cation cofactor.

Proteins
Glycerol-3-phosphate dehydrogenase [NAD(+)], cytoplasmic (Gpd1, P13707); Glycerol-3-phosphate dehydrogenase [NAD(+)], cytoplasmic (Gpd1, Q5DTS5); 1-Acyl-sn-glycerol-3-phosphate acyltransferase epsilon (Agpat5, Q9D1E8); 1-acyl-sn-glycerol-3-phosphate acyltransferase epsilon (Agpat5, Q8CGN6); Phosphatidate cytidylyltransferase 2 (Cds2, Q99L43); Phosphatidate cytidylyltransferase 2 (Cds2, Q6NSU1); CDP-diacylglycerol--glycerol-3-phosphate 3-phosphatidyltransferase, mitochondrial (Pgs1, Q8BHF7); CDP-diacylglycerol--glycerol-3-phosphate 3-phosphatidyltransferase, mitochondrial (Pgs1, Q8R4R7); Phosphatidylglycerophosphatase and protein-tyrosine phosphatase 1 (Ptpmt1, Q66GT5); Phosphatidylglycerophosphatase and protein-tyrosine phosphatase 1 (Ptpmt1, Q9D622); Glycerol-3-phosphate acyltransferase; Cardiolipin synthase

Genes in the diagram
Gpam, Crls1

Metabolites
CDP-DG(16:1(9Z)/16:1(9Z)); Coenzyme A; Cytidine monophosphate; Cytidine triphosphate; Dihydroxyacetone phosphate; Glycerol 3-phosphate; Hydrogen Ion; LysoPA(18:4(6Z,9Z,12Z,15Z)/0:0); NAD; NADH; PA(18:4(6Z,9Z,12Z,15Z)/18:0); PG(16:0/16:0); Phosphate; Pyrophosphate; Stearidonoyl-CoA; Stearoyl-CoA; Water

Reactions among these elements
1. Dihydroxyacetone phosphate + NADH => Glycerol 3-phosphate + NAD; catalysed by Glycerol-3-phosphate dehydrogenase [NAD(+)], cytoplasmic (Gpd1)
2. Stearidonoyl-CoA + Glycerol 3-phosphate => Coenzyme A + LysoPA(18:4(6Z,9Z,12Z,15Z)/0:0); catalysed by Glycerol-3-phosphate acyltransferase (Gpam)

References
PMID 3027100, PMID 3755721, PMID 3015943, PMID 1721057, PMID 16682971, PMID 16141072